One subsystem of 1382922.3 (emmamglass/PATHGENN), a genome-scale metabolic model of Helicobacter pylori oki128: 5 reactions and 5 genes.
The model file names no subsystems; reactions are grouped by the subsystem or pathway that their identifiers have in BiGG, VMH, KEGG or MetaCyc, so a group may be only a fragment of its pathway.
Identifiers like mvo:Mvol_0588 are KEGG genes, often of other species, which seem to stand in for this genome's matching genes.

1. Hydrogen:Coenzyme F420 Oxidoreductase, EC 1.12.98.1
   Coenzyme F420 + H+ + H2 <=> Reduced coenzyme F420  (cytosol)
   Genes: mvo:Mvol_0588

2. Fructose-Bisphosphate Aldolase, Putative, EC 4.1.2.13
   Glycerone-phosphate + Glyceraldehyde3-phosphate <=> D-fructose-1,6-bisphosphate  (cytosol)
   Genes: hpyd:HPOKI128_00965

3. Fructose-1,6-Bisphosphatase, Putative / D-Fructose-1,6-Bisphosphate 1-Phosphohydrolase, Putative / Fbpase, Putative, EC 3.1.3.11
   H2O + D-fructose-1,6-bisphosphate <=> Phosphate + D-fructose-6-phosphate  (cytosol)
   Genes: hpyd:HPOKI128_06220

4. Formate dehydrogenase (NADP+), EC 1.17.1.10, 1.2.1.43
   NADP + Formate => NADPH + CO2  (cytosol)
   Genes: des:DSOUD_3426

5. 5,10-methylenetetrahydromethanopterin:glycine hydroxymethyltransferase, EC 2.1.2.-, 2.1.2.1
   H4MPT + L-Serine <=> 5,10-Methylenetetrahydromethanopterin + H2O + Glycine  (cytosol)
   Genes: hpyd:HPOKI128_01010

Subsystem: Methane metabolism